Galactose metabolism in Desulfitobacterium hafniense DCB 2
Subsystem of AGORA2 Desulfitobacterium hafniense DCB 2, a genome-scale metabolic model of Desulfitobacterium hafniense DCB 2, version 2.01. It holds 3 reactions and 5 genes.

1. UTP-Glucose-1-Phosphate Uridylyltransferase (GALU), EC 2.7.7.9
   D-Glucose 1-phosphate + H+ + UTP <=> Diphosphate + UDPglucose  (cytosol)
   Genes: DHAF_RS22550

2. UDPglucose 4-Epimerase (UDPG4E), EC 5.1.3.2
   UDPglucose <=> UDP-D-galactose(2-)  (cytosol)
   Genes: DHAF_RS22275 or DHAF_RS20860 or DHAF_RS04445

3. Tagatose-bisphosphate aldolase (TGBPA), EC 4.1.2.40
   D-Tagatose 1,6-biphosphate <=> Dihydroxyacetone phosphate + Glyceraldehyde 3-phosphate  (cytosol)
   Genes: DHAF_RS13175

Genes: DHAF_RS22550, DHAF_RS13175, DHAF_RS22275, DHAF_RS20860, DHAF_RS04445